Organism: Homo sapiens
Category: Metabolic

## Description
A triglyceride (TG, triacylglycerol, TAG, or triacylglyceride) is an ester derived from glycerol and three fatty acids. Triglycerides are the main constituents of body fat in humans and other animals, as well as vegetable fat. They are also present in the blood to enable the bidirectional transference of adipose fat and blood glucose from the liver, and are a major component of human skin oils. (Wikipedia) De novo biosynthesis of triglycerides is also known as the phosphatidic acid pathway, and it is mainly associated with the liver and adipose tissue. All membrane-localized enzymes are coloured dark green in the image. First, dihydroxyacetone phosphate (or glycerone phosphate) from glycolysis is used by the cytosolic enzyme glycerol-3-phosphate dehydrogenase [NAD(+)] to synthesize sn-glycerol 3-phosphate. Second, the mitochondrial outer membrane enzyme glycerol-3-phosphate acyltransferase esterifies an acyl-group to the sn-1 position of sn-glycerol 3-phosphate to form 1-acyl-sn-glycerol 3-phosphate (lysophosphatidic acid or LPA). The next three steps are localized to the endoplasmic reticulum membrane. The enzyme 1-acyl-sn-glycerol-3-phosphate acyltransferase converts LPA into phosphatidic acid (1,2-diacyl-sn-glycerol 3-phosphate) by esterifying an acyl-group to the sn-2 position of the glycerol backbone. Next, magnesium-dependent phosphatidate phosphatase catalyzes the conversion of phosphatidic acid into diacylglycerol. Last, the enzyme diacylglycerol O-acyltransferase synthesizes triacylglycerol from diacylglycerol and a fatty acyl-CoA.

## Proteins
Glycerol-3-phosphate acyltransferase 1, mitochondrial (GPAM, Q9HCL2); Glycerol-3-phosphate dehydrogenase [NAD(+)], cytoplasmic (GPD1, P21695); 1-acyl-sn-glycerol-3-phosphate acyltransferase alpha (AGPAT1, Q99943); Diacylglycerol O-acyltransferase 1 (DGAT1, O75907); Phosphatidate phosphatase LPIN1 (LPIN1, Q14693)

## Metabolites
Coenzyme A; DG(24:0/24:0/0:0); Dihydroxyacetone phosphate; Eicosatetraenoyl-CoA; Glycerol 3-phosphate; Hydrogen Ion; LPA(24:0/0:0); NAD; NADH; PA(24:0/24:0); Phosphate; TG(24:0/24:0/20:4(8Z,11Z,14Z,17Z)); Tetracosanoyl-CoA; Water

## Reactions
1. NADH + Dihydroxyacetone phosphate + Hydrogen Ion => NAD + Glycerol 3-phosphate; catalyst: Glycerol-3-phosphate dehydrogenase [NAD(+)], cytoplasmic (GPD1)
2. Tetracosanoyl-CoA + Glycerol 3-phosphate => Coenzyme A + LPA(24:0/0:0); catalyst: Glycerol-3-phosphate acyltransferase 1, mitochondrial (GPAM)
3. Tetracosanoyl-CoA + LPA(24:0/0:0) => Coenzyme A + PA(24:0/24:0); catalyst: 1-acyl-sn-glycerol-3-phosphate acyltransferase alpha (AGPAT1)
4. Water + PA(24:0/24:0) => DG(24:0/24:0/0:0) + Phosphate; catalyst: Phosphatidate phosphatase LPIN1 (LPIN1)
5. DG(24:0/24:0/0:0) + Eicosatetraenoyl-CoA => Coenzyme A + TG(24:0/24:0/20:4(8Z,11Z,14Z,17Z)); catalyst: Diacylglycerol O-acyltransferase 1 (DGAT1)

## Linked pathways
Glycolysis via Dihydroxyacetone phosphate

## References
PMID 18238778, PMID 21873652, PMID 16214399, PMID 8944226, PMID 24549054, PMID 7772607, PMID 14702039, PMID 17974005

Pathway: De Novo Triacylglycerol Biosynthesis TG(24:0/24:0/20:4(8Z,11Z,14Z,17Z)) (SMP0020215, PW021090)